One subsystem of Path2Models BMID000000142453, a genome-scale metabolic model of Alteromonas macleodii (strain Black Sea 11): 78 reactions and 64 genes.
The model assigns no subsystems; reactions are grouped by the KEGG pathway of their KEGG reaction, so a group may be only a fragment of its pathway. Arrows are two-way because the pipeline did not curate directions.

1. ATP:pyruvate 2-O-phosphotransferase, EC 2.7.1.40
   pyruvate + ATP ⇌ H(+) + ADP + phosphoenolpyruvate  (intracellular)
   Genes: AMBLS11_11050 or AMBLS11_12880 or AMBLS11_08300
   KEGG R00200

2. GTP:pyruvate 2-O-phosphotransferase, EC 2.7.1.40
   H(+) + pyruvate + GTP ⇌ H(+) + GDP(2-) + phosphoenolpyruvate  (intracellular)
   Genes: AMBLS11_11050 or AMBLS11_12880
   KEGG R00430

3. 2'-Deoxyguanosine 5'-diphosphate:oxidized-thioredoxin 2'-oxidoreductase, EC 1.17.4.1
   thioredoxin + GDP(2-) ⇌ thioredoxin disulfide + H2O + dGDP  (intracellular)
   Genes: AMBLS11_09905 or AMBLS11_09910
   KEGG R02019

4. ATP:dGMP phosphotransferase, EC 2.7.4.12, 2.7.4.8
   dGDP + ADP ⇌ ATP + dGMP(2-)  (intracellular)
   Genes: AMBLS11_00530
   KEGG R02090

5. 2'-Deoxyguanosine 5'-monophosphate phosphohydrolase, EC 3.1.3.2, 3.1.3.31, 3.1.3.5, 3.1.3.6, 3.6.1.11
   H2O + dGMP(2-) ⇌ 2'-deoxyguanosine + phosphate  (intracellular)
   Genes: AMBLS11_10555
   KEGG R01968

6. dGTP triphosphohydrolase, EC 3.1.5.1
   H2O + dGTP(3-) ⇌ H(+) + triphosphate(4-) + 2'-deoxyguanosine  (intracellular)
   Genes: AMBLS11_10560
   KEGG R01856

7. ATP:deoxyguanosine 5'-phosphotransferase, EC 2.7.1.113, 2.7.1.74
   H(+) + dGMP(2-) + ADP ⇌ ATP + 2'-deoxyguanosine  (intracellular)
   Genes: AMBLS11_10555
   KEGG R01967

8. 2'-Deoxyguanosine 5'-triphosphate diphosphohydrolase, EC 3.5.4.25, 3.6.1.-, 3.6.1.19, 3.6.1.23, 3.6.1.55, 3.6.1.56
   H2O + dGTP(3-) ⇌ H(+) + diphosphate(3-) + dGMP(2-)  (intracellular)
   Genes: AMBLS11_04185
   KEGG R01855

9. 5-phosphoribosylamine:diphosphate phospho-alpha-D-ribosyltransferase (glutamate-amidating), EC 2.4.2.14
   H2O + L-glutamine zwitterion + 5-phosphoribosyl diphosphate ⇌ diphosphate(3-) + 5-phosphonato-D-ribosylaminium(1-) + L-glutamate  (intracellular)
   Genes: AMBLS11_11460
   KEGG R01072

10. Xanthosine-5'-phosphate:L-glutamine amido-ligase (AMP-forming), EC 6.3.4.1, 6.3.5.2
   H2O + 5'-xanthylate(2-) + ATP + L-glutamine zwitterion ⇌ 2 H(+) + diphosphate(3-) + GMP(3-) + AMP + L-glutamate  (intracellular)
   Genes: AMBLS11_12805
   KEGG R01231

11. 5'-Phosphoribosylformylglycinamide:L-glutamine amido-ligase (ADP-forming), EC 6.3.5.3
   H2O + ATP + L-glutamine zwitterion + N(2)-formyl-N(1)-(5-phospho-D-ribosyl)glycinamide(2-) ⇌ H(+) + 2-(Formamido)-N1-(5-prime-phosphoribosyl)acetamidine + ADP + L-glutamate + phosphate  (intracellular)
   Genes: AMBLS11_04670
   KEGG R04463

12. 2-(Formamido)-N1-(5-phosphoribosyl)acetamidine cyclo-ligase (ADP-forming), EC 6.3.3.1
   H(+) + ATP + 2-(Formamido)-N1-(5-prime-phosphoribosyl)acetamidine ⇌ H(+) + 5-amino-1-(5-phosphonato-D-ribosyl)imidazol-3-ium + ADP + phosphate  (intracellular)
   Genes: AMBLS11_10015
   KEGG R04208

13. 5-amino-1-(5-phospho-D-ribosyl)imidazole:carbon-dioxide ligase (ADP-forming), EC 6.3.4.18
   2 H(+) + 5-carboxylatoamino-1-(5-O-phosphonato-D-ribosyl)imidazole(3-) + ADP + phosphate ⇌ ATP + 5-amino-1-(5-phosphonato-D-ribosyl)imidazol-3-ium + bicarbonate  (intracellular)
   Genes: AMBLS11_02350
   KEGG R07404

14. Xanthosine-5'-phosphate:ammonia ligase (AMP-forming), EC 6.3.4.1, 6.3.5.2
   2 H(+) + diphosphate(3-) + GMP(3-) + AMP ⇌ NH4(+) + 5'-xanthylate(2-) + ATP  (intracellular)
   Genes: AMBLS11_12805
   KEGG R01230

15. allantoate amidinohydrolase (decarboxylating), EC 3.5.3.9
   2 H(+) + H2O + allantoate ⇌ CO(2) + NH4(+) + (S)-2-ureidoglycine  (intracellular)
   Genes: AMBLS11_07245
   KEGG R02423

16. 2-oxo-4-hydroxy-4-carboxy-5-ureidoimidazoline decarboxylase, EC 4.1.1.-, 4.1.1.n1
   H(+) + 5-hydroxy-2-oxo-4-ureido-2,5-dihydro-1H-imidazole-5-carboxylate ⇌ CO(2) + Allantoin  (intracellular)
   Genes: AMBLS11_07155
   KEGG R06604, R06605

17. Deoxyadenosine aminohydrolase, EC 3.5.4.17, 3.5.4.4
   H(+) + H2O + 2'-deoxyadenosine ⇌ NH4(+) + 2'-deoxyinosine  (intracellular)
   Genes: AMBLS11_07195 or AMBLS11_07235
   KEGG R02556

18. Adenosine aminohydrolase, EC 3.5.4.4
   H(+) + H2O + adenosine ⇌ NH4(+) + inosine  (intracellular)
   Genes: AMBLS11_07195 or AMBLS11_07235
   KEGG R01560

19. Inosine 5'-monophosphate phosphohydrolase, EC 3.1.3.1, 3.1.3.31, 3.1.3.5
   inosine + phosphate ⇌ IMP(2-) + H2O  (intracellular)
   Genes: AMBLS11_10555
   KEGG R01126

20. IMP:L-aspartate ligase (GDP-forming), EC 6.3.4.4
   H(+) + IMP(2-) + L-aspartate(1-) + GTP ⇌ 2 H(+) + GDP(2-) + N(6)-(1,2-dicarboxylatoethyl)-AMP(4-) + phosphate  (intracellular)
   Genes: AMBLS11_02400
   KEGG R01135

21. N6-(1,2-dicarboxyethyl)AMP AMP-lyase (fumarate-forming), EC 4.3.2.2
   AMP + fumarate(2-) ⇌ N(6)-(1,2-dicarboxylatoethyl)-AMP(4-)  (intracellular)
   Genes: AMBLS11_08340
   KEGG R01083

22. ATP:GMP phosphotransferase, EC 2.7.4.8
   H(+) + GMP(3-) + ATP ⇌ GDP(2-) + ADP  (intracellular)
   Genes: AMBLS11_00530
   KEGG R00332

23. polyribonucleotide:phosphate guanylyltransferase, EC 2.7.7.8
   A 3'-phosphopolynucleotide + phosphate ⇌ GDP(2-) + A 3'-phosphopolynucleotide  (intracellular)
   Genes: AMBLS11_08635
   KEGG R00439

24. polyribonucleotide:phosphate adenylyltransferase, EC 2.7.7.8
   A 3'-phosphopolynucleotide + phosphate ⇌ A 3'-phosphopolynucleotide + ADP  (intracellular)
   Genes: AMBLS11_08635
   KEGG R00437

25. ATP:polynucleotide adenylyltransferase, EC 2.7.7.19, 2.7.7.48, 2.7.7.6
   ATP + A 3'-phosphopolynucleotide ⇌ diphosphate(3-) + A 3'-phosphopolynucleotide  (intracellular)
   Genes: AMBLS11_00535 or AMBLS11_16340 or AMBLS11_17025 or AMBLS11_17030
   KEGG R00435

26. GTP:RNA guanylyltransferase (DNA-directed), EC 2.7.7.48, 2.7.7.6
   A 3'-phosphopolynucleotide + GTP ⇌ diphosphate(3-) + A 3'-phosphopolynucleotide  (intracellular)
   Genes: AMBLS11_00535 or AMBLS11_16340 or AMBLS11_17025 or AMBLS11_17030
   KEGG R00441

27. ATP diphosphate-lyase (cyclizing; 3',5'-cyclic-AMP-forming), EC 4.6.1.1
   ATP ⇌ diphosphate(3-) + 3',5'-cyclic AMP(1-)  (intracellular)
   Genes: AMBLS11_13445
   KEGG R00089

28. Deoxyadenosine 5'-triphosphate:DNA deoxynucleotidyltransferase (DNA-directed), EC 2.7.7.7
   diphosphate(3-) + DNA ⇌ dATP + DNA  (intracellular)
   Genes: AMBLS11_00010 or AMBLS11_00070 or AMBLS11_04625 or AMBLS11_07760 or AMBLS11_07925 or AMBLS11_08485 or AMBLS11_12000 or AMBLS11_14915 or AMBLS11_16035 or AMBLS11_18105
   KEGG R00375

29. ATP:dADP phosphotransferase, EC 2.7.4.6
   ATP + dADP ⇌ dATP + ADP  (intracellular)
   Genes: AMBLS11_12880 or AMBLS11_11050
   KEGG R01137

30. dATP:pyruvate 2-O-phosphotransferase, EC 2.7.1.40
   pyruvate + dATP ⇌ H(+) + dADP + phosphoenolpyruvate  (intracellular)
   Genes: AMBLS11_11050 or AMBLS11_12880
   KEGG R01138

31. 2'-Deoxyadenosine 5'-diphosphate:oxidized-thioredoxin 2'-oxidoreductase, EC 1.17.4.1
   thioredoxin + ADP ⇌ thioredoxin disulfide + H2O + dADP  (intracellular)
   Genes: AMBLS11_09905 or AMBLS11_09910
   KEGG R02017

32. ATP:dAMP phosphotransferase, EC 2.7.4.11, 2.7.4.3
   dADP + ADP ⇌ ATP + dAMP  (intracellular)
   Genes: AMBLS11_11910
   KEGG R01547

33. 2'-Deoxyadenosine 5'-monophosphate phosphohydrolase, EC 3.1.3.5
   H2O + dAMP ⇌ 2'-deoxyadenosine + phosphate  (intracellular)
   Genes: AMBLS11_10555
   KEGG R02088

34. ATP:deoxyadenosine 5'-phosphotransferase, EC 2.7.1.74, 2.7.1.76
   H(+) + dAMP + ADP ⇌ ATP + 2'-deoxyadenosine  (intracellular)
   Genes: AMBLS11_10555
   KEGG R02089

35. dGTP:pyruvate 2-O-phosphotransferase, EC 2.7.1.40
   pyruvate + dGTP(3-) ⇌ H(+) + dGDP + phosphoenolpyruvate  (intracellular)
   Genes: AMBLS11_11050 or AMBLS11_12880
   KEGG R01858

36. ATP:dGDP phosphotransferase, EC 2.7.4.6
   H(+) + ATP + dGDP ⇌ dGTP(3-) + ADP  (intracellular)
   Genes: AMBLS11_12880 or AMBLS11_11050
   KEGG R01857

37. Deoxyguanosine 5'-triphosphate:DNA deoxynucleotidyltransferase (DNA-directed), EC 2.7.7.7
   diphosphate(3-) + DNA ⇌ dGTP(3-) + DNA  (intracellular)
   Genes: AMBLS11_00010 or AMBLS11_00070 or AMBLS11_04625 or AMBLS11_07760 or AMBLS11_07925 or AMBLS11_08485 or AMBLS11_12000 or AMBLS11_14915 or AMBLS11_16035 or AMBLS11_18105
   KEGG R00376

38. AMP:diphosphate phospho-D-ribosyltransferase, EC 2.4.2.7, 2.4.2.8
   adenine + 5-phosphoribosyl diphosphate ⇌ diphosphate(3-) + AMP  (intracellular)
   Genes: AMBLS11_12005
   KEGG R00190

39. ATP:sulfate adenylyltransferase, EC 2.7.7.4
   H(+) + ATP + sulfate ⇌ diphosphate(3-) + adenosine 5'-phosphosulfate  (intracellular)
   Genes: AMBLS11_05785 or AMBLS11_05800
   KEGG R00529

40. ATP:adenylylsulfate 3'-phosphotransferase, EC 2.7.1.25
   H(+) + 3'-phosphoadenosine-5'-phosphosulfate + ADP ⇌ adenosine 5'-phosphosulfate + ATP  (intracellular)
   Genes: AMBLS11_05795 or AMBLS11_05790 or AMBLS11_18315
   KEGG R00509

41. Inosine 5'-triphosphate pyrophosphohydrolase, EC 3.6.1.-, 3.6.1.19, 3.6.1.8
   H2O + ITP(3-) ⇌ H(+) + diphosphate(3-) + IMP(2-)  (intracellular)
   Genes: AMBLS11_03425 or AMBLS11_04185
   KEGG R00720

42. IMP:NAD+ oxidoreductase, EC 1.1.1.205
   H(+) + NADH(2-) + 5'-xanthylate(2-) ⇌ IMP(2-) + H2O + NAD(+)  (intracellular)
   Genes: AMBLS11_12810
   KEGG R01130

43. IMP 1,2-hydrolase (decyclizing), EC 2.1.2.3, 3.5.4.10
   IMP(2-) + H2O ⇌ 5-formamido-1-(5-phospho-D-ribosyl)imidazole-4-carboxamide(2-)  (intracellular)
   Genes: AMBLS11_18155
   KEGG R01127

44. 10-Formyltetrahydrofolate:5'-phosphoribosyl-5-amino-4-imidazolecarboxamide formyltransferase, EC 2.1.2.3
   10-formyltetrahydrofolate(2-) + 5-amino-1-(5-phospho-D-ribosyl)imidazole-4-carboxamide(2-) ⇌ 5-formamido-1-(5-phospho-D-ribosyl)imidazole-4-carboxamide(2-) + (6S)-5,6,7,8-tetrahydrofolate  (intracellular)
   Genes: AMBLS11_18155 or AMBLS11_10020
   KEGG R04560

45. 5-formaminoimidazole-4-carboxamide-1-beta-D-ribofuranosyl 5'-monophosphate synthetase, EC 6.3.4.-
   ATP + 5-amino-1-(5-phospho-D-ribosyl)imidazole-4-carboxamide(2-) + formate ⇌ 5-formamido-1-(5-phospho-D-ribosyl)imidazole-4-carboxamide(2-) + ADP + phosphate  (intracellular)
   Genes: AMBLS11_18155
   KEGG R06975

46. 10-Formyltetrahydrofolate:5'-phosphoribosylglycinamide formyltransferase, EC 2.1.2.2
   H(+) + N(2)-formyl-N(1)-(5-phospho-D-ribosyl)glycinamide(2-) + (6S)-5,6,7,8-tetrahydrofolate ⇌ 10-formyltetrahydrofolate(2-) + N(1)-(5-phospho-D-ribosyl)glycinamide(1-)  (intracellular)
   Genes: AMBLS11_10020 or AMBLS11_18155
   KEGG R04325

47. 5-Phospho-D-ribosylamine:glycine ligase (ADP-forming), EC 6.3.4.13
   H(+) + N(1)-(5-phospho-D-ribosyl)glycinamide(1-) + ADP + phosphate ⇌ glycine + ATP + 5-phosphonato-D-ribosylaminium(1-)  (intracellular)
   Genes: AMBLS11_18165
   KEGG R04144

48. hypoxanthine:NAD+ oxidoreductase, EC 1.1.1.204, 1.17.1.4
   H2O + hypoxanthine + NAD(+) ⇌ H(+) + NADH(2-) + 9H-xanthine  (intracellular)
   Genes: AMBLS11_07165 or AMBLS11_07170 or AMBLS11_13480 or AMBLS11_13485 or AMBLS11_13490
   KEGG R01768

49. xanthine:NAD+ oxidoreductase, EC 1.1.1.204, 1.17.1.4
   H(+) + NADH(2-) + 7,9-dihydro-1H-purine-2,6,8(3H)-trione ⇌ 9H-xanthine + H2O + NAD(+)  (intracellular)
   Genes: AMBLS11_07165 or AMBLS11_07170 or AMBLS11_13480 or AMBLS11_13485 or AMBLS11_13490
   KEGG R02103

50. Hypoxanthine:oxygen oxidoreductase, EC 1.17.1.4, 1.17.3.2, 1.2.3.11
   H2O + hypoxanthine + dioxygen ⇌ 9H-xanthine + hydrogen peroxide  (intracellular)
   Genes: AMBLS11_07165 or AMBLS11_07170 or AMBLS11_13480 or AMBLS11_13485 or AMBLS11_13490
   KEGG R01769

51. Xanthine:oxygen oxidoreductase, EC 1.17.3.2
   hydrogen peroxide + 7,9-dihydro-1H-purine-2,6,8(3H)-trione ⇌ 9H-xanthine + H2O + dioxygen  (intracellular)
   Genes: AMBLS11_07165 or AMBLS11_07170 or AMBLS11_13480 or AMBLS11_13485 or AMBLS11_13490
   KEGG R02107

52. GTP diphosphohydrolase (diphosphate-forming), EC 3.5.4.25, 3.6.1.19, 3.6.1.55, 3.6.1.8, 3.6.1.9
   H2O + GTP ⇌ H(+) + diphosphate(3-) + GMP(3-)  (intracellular)
   Genes: AMBLS11_03425 or AMBLS11_04185
   KEGG R00426

53. Guanosine 5'-monophosphate phosphohydrolase, EC 3.1.3.1, 3.1.3.2, 3.1.3.25, 3.1.3.31, 3.1.3.5, 3.1.3.6, 3.6.1.11
   guanosine + phosphate ⇌ GMP(3-) + H2O  (intracellular)
   Genes: AMBLS11_10555
   KEGG R01227

54. GMP:diphosphate 5-phospho-alpha-D-ribosyltransferase, EC 2.4.2.22, 2.4.2.7, 2.4.2.8
   guanine + 5-phosphoribosyl diphosphate ⇌ diphosphate(3-) + GMP(3-)  (intracellular)
   Genes: AMBLS11_12005
   KEGG R01229

55. XTP pyrophosphohydrolase, EC 3.6.1.-, 3.6.1.19
   H(+) + diphosphate(3-) + 5'-xanthylate(2-) ⇌ XTP(3-) + H2O  (intracellular)
   Genes: AMBLS11_04185
   KEGG R02720

56. ATP diphosphohydrolase (diphosphate-forming), EC 3.6.1.8, 6.5.1.1, 6.5.1.3
   H2O + ATP ⇌ H(+) + diphosphate(3-) + AMP  (intracellular)
   Genes: AMBLS11_03425
   KEGG R00087

57. 2'-Deoxyinosine-5'-triphosphate pyrophosphohydrolase, EC 3.6.1.-, 3.6.1.19
   dITP + H2O ⇌ H(+) + diphosphate(3-) + dIMP  (intracellular)
   Genes: AMBLS11_04185
   KEGG R03531

58. GTP diphosphate-lyase (cyclizing; 3',5'-cyclic-GMP-forming), EC 4.6.1.1, 4.6.1.2
   diphosphate(3-) + 3',5'-cyclic GMP(1-) ⇌ GTP  (intracellular)
   Genes: AMBLS11_13445
   KEGG R00434

59. 1-(5'-Phosphoribosyl)-5-amino-4-imidazolecarboxamide:pyrophosphate phosphoribosyltransferase, EC 2.4.2.7
   5-phosphoribosyl diphosphate + 5-amino-4-imidazolecarboxyamide ⇌ diphosphate(3-) + 5-amino-1-(5-phospho-D-ribosyl)imidazole-4-carboxamide(2-)  (intracellular)
   Genes: AMBLS11_12005
   KEGG R04378

60. 1-(5'-Phosphoribosyl)-5-amino-4-(N-succinocarboxamide)-imidazole AMP-lyase, EC 4.3.2.2
   (2S)-2-[5-amino-1-(5-O-phosphonato-beta-D-ribosyl)imidazole-4-carboxamido]succinate ⇌ 5-amino-1-(5-phospho-D-ribosyl)imidazole-4-carboxamide(2-) + fumarate(2-)  (intracellular)
   Genes: AMBLS11_08340
   KEGG R04559

61. ATP:GDP phosphotransferase, EC 2.7.4.6, 2.7.4.8
   H(+) + GTP + ADP ⇌ ATP + GDP(2-)  (intracellular)
   Genes: AMBLS11_12880 or AMBLS11_11050
   KEGG R00330

62. Xanthosine 5'-phosphate phosphohydrolase, EC 3.1.3.5
   H2O + 5'-xanthylate(2-) ⇌ xanthosine + phosphate  (intracellular)
   Genes: AMBLS11_10555
   KEGG R02719

63. ATP:D-ribose-5-phosphate diphosphotransferase, EC 2.7.6.1
   H(+) + AMP + 5-phosphoribosyl diphosphate ⇌ ATP + D-ribose 5-phosphate  (intracellular)
   Genes: AMBLS11_06880
   KEGG R01049

64. D-Ribose 1,5-phosphomutase, EC 5.4.2.2, 5.4.2.7
   alpha-D-ribose 1-phosphate(2-) ⇌ D-ribose 5-phosphate  (intracellular)
   Genes: AMBLS11_06995
   KEGG R01057

65. ADP-ribose ribophosphohydrolase, EC 3.6.1.-, 3.6.1.13, 3.6.1.21, 3.6.1.53
   H2O + ADP-D-ribose ⇌ 2 H(+) + AMP + D-ribose 5-phosphate  (intracellular)
   Genes: AMBLS11_02830 or AMBLS11_18310
   KEGG R01054

66. 1-(5-Phosphoribosyl)-5-amino-4-carboxyimidazole:L-aspartate ligase (ADP-forming), EC 6.3.2.6
   H(+) + (2S)-2-[5-amino-1-(5-O-phosphonato-beta-D-ribosyl)imidazole-4-carboxamido]succinate + ADP + phosphate ⇌ ATP + L-aspartate(1-) + 5-amino-1-(5-phosphonato-D-ribosyl)imidazole-4-carboxylate  (intracellular)
   Genes: AMBLS11_09945
   KEGG R04591

67. 5-carboxyamino-1-(5-phospho-D-ribosyl)imidazole carboxymutase, EC 5.4.99.18
   5-amino-1-(5-phosphonato-D-ribosyl)imidazole-4-carboxylate ⇌ 5-carboxylatoamino-1-(5-O-phosphonato-D-ribosyl)imidazole(3-)  (intracellular)
   Genes: AMBLS11_02345
   KEGG R07405

68. ATP:ADP phosphatransferase, EC 2.4.2.12, 2.7.4.6, 3.6.4.10
   ATP + ADP ⇌ ATP + ADP  (intracellular)
   Genes: AMBLS11_12880 or AMBLS11_11050
   KEGG R00124

69. ATP:AMP phosphotransferase, EC 2.7.4.3
   AMP + ATP ⇌ 2 ADP  (intracellular)
   Genes: AMBLS11_11910
   KEGG R00127

70. ATP:IDP phosphotransferase, EC 2.7.4.6
   H(+) + ATP + IDP ⇌ ITP(3-) + ADP  (intracellular)
   Genes: AMBLS11_12880
   KEGG R00722

71. 5-hydroxyisourate amidohydrolase, EC 3.5.2.17
   H(+) + 5-hydroxy-2-oxo-4-ureido-2,5-dihydro-1H-imidazole-5-carboxylate ⇌ 5-hydroxyisouric acid + H2O  (intracellular)
   Genes: AMBLS11_07150
   KEGG R06601

72. guanosine 3'-diphosphate 5'-triphosphate 5'-phosphohydrolase, EC 3.6.1.11, 3.6.1.40
   2 H(+) + guanosine 3',5'-bis(diphosphate) + phosphate ⇌ H(+) + guanosine 3'-diphosphate 5'-triphosphate + H2O  (intracellular)
   Genes: AMBLS11_02310 or AMBLS11_03840
   KEGG R03409

73. ATP:GTP 3'-diphosphotransferase, EC 2.7.6.5
   H(+) + AMP + guanosine 3'-diphosphate 5'-triphosphate ⇌ ATP + GTP  (intracellular)
   Genes: AMBLS11_03420
   KEGG R00429

74. P1,P4-bis(5'-adenosyl)-tetraphosphate nucleotidebisphosphohydrolase, EC 3.6.1.41
   2 H(+) + 2 ADP ⇌ P(1),P(4)-bis(5'-adenosyl) tetraphosphate(4-) + H2O  (intracellular)
   Genes: AMBLS11_03345
   KEGG R00125

75. ATP phosphohydrolase, EC 3.6.3.6
   H2O + ATP ⇌ H(+) + ADP + phosphate  (intracellular)
   Genes: AMBLS11_03425
   KEGG R00086

76. ATP:dIDP phosphotransferase, EC 2.7.4.6
   dIDP + ATP ⇌ dITP + ADP  (intracellular)
   Genes: AMBLS11_12880
   KEGG R03530

77. ATP:adenosine 5'-phosphotransferase, EC 2.7.1.20, 2.7.1.74
   H(+) + AMP + ADP ⇌ adenosine + ATP  (intracellular)
   Genes: AMBLS11_10555
   KEGG R00185

78. Adenosine 5'-monophosphate phosphohydrolase, EC 3.1.3.1, 3.1.3.2, 3.1.3.31, 3.1.3.5, 3.1.3.6, 3.6.1.11, 3.6.1.5, 3.6.1.9
   adenosine + phosphate ⇌ AMP + H2O  (intracellular)
   Genes: AMBLS11_10555
   KEGG R00183

Genes: AMBLS11_11050, AMBLS11_12880, AMBLS11_08300, AMBLS11_06880, AMBLS11_06995, AMBLS11_09905, AMBLS11_09910, AMBLS11_07245, AMBLS11_11460, AMBLS11_18165, AMBLS11_10020, AMBLS11_18155, AMBLS11_10015, AMBLS11_08340, AMBLS11_09945, AMBLS11_08635, AMBLS11_13445, AMBLS11_00535, AMBLS11_16340, AMBLS11_17025, AMBLS11_17030, AMBLS11_00010, AMBLS11_00070, AMBLS11_04625, AMBLS11_07760, AMBLS11_07925, AMBLS11_08485, AMBLS11_12000, AMBLS11_14915, AMBLS11_16035, AMBLS11_18105, AMBLS11_11910, AMBLS11_02400, AMBLS11_10555, AMBLS11_12005, AMBLS11_07195, AMBLS11_07235, AMBLS11_12810, AMBLS11_12805, AMBLS11_00530, AMBLS11_07150, AMBLS11_02310, AMBLS11_03840, AMBLS11_03420, AMBLS11_03345, AMBLS11_05785, AMBLS11_05800, AMBLS11_05795, AMBLS11_05790, AMBLS11_18315, AMBLS11_07165, AMBLS11_07170, AMBLS11_13480, AMBLS11_13485, AMBLS11_13490, AMBLS11_04670, AMBLS11_03425, AMBLS11_04185, AMBLS11_10560, AMBLS11_02830, AMBLS11_18310, AMBLS11_02350, AMBLS11_02345, AMBLS11_07155

Subsystem: Purine metabolism